One subsystem of GCF_001421785 (apachecolab/GEM-Generation-Pipeline), a genome-scale metabolic model of an organism or community that the file does not name: 33 reactions and 23 genes.
The model file names no subsystems; reactions are grouped by the subsystem or pathway that their identifiers have in BiGG, VMH, KEGG or MetaCyc, so a group may be only a fragment of its pathway.

reaction | equation | compartment | EC | gene rule | PMID
L-alanyl-gamma-L-glutamate peptidase | L-alanine-L-glutamate + H2O -> L-Alanine + L-Glutamate | cytosol | 3.4.13.18 | WP_056424841.1 or WP_156347115.1 | -
Murein D,D-endopeptidase (murein3px4p) (periplasm) | H2O + Two disacharide linked murein units, tripeptide crosslinked tetrapeptide (A2pm->D-ala) (middle of chain) -> Two linked disacharide tetrapeptide and tripeptide murein units (uncrosslinked, middle of chain) | periplasm | - | WP_056428228.1 or WP_162233301.1 | -
Murein lytic transglycosylase (murein4p3p) (periplasm) | Two linked disacharide tetrapeptide and tripeptide murein units (uncrosslinked, middle of chain) -> N-Acetyl-D-glucosamine(anhydrous)N-Acetylmuramyl-tripeptide + N-Acetyl-D-glucosamine(anhydrous)N-Acetylmuramyl-tetrapeptide | periplasm | - | WP_056424930.1 or WP_056424983.1 or WP_056428770.1 or WP_082441765.1 or WP_235524021.1 | -
N-Acetyl-D-glucosamine(anhydrous)N-Acetylmuramyl-tripeptide amidase (periplasm) | N-Acetyl-D-glucosamine(anhydrous)N-Acetylmuramyl-tripeptide + H2O -> L-alanine-D-glutamate-meso-2,6-diaminoheptanedioate + N-Acetyl-D-glucosamine(anhydrous)N-Acetylmuramic acid | periplasm | - | WP_056422650.1 or WP_056424046.1 or WP_156347060.1 | -
Tripeptide (LalaDgluMdap) transport via ABC system (periplasm) | L-alanine-D-glutamate-meso-2,6-diaminoheptanedioate [periplasm] + ATP [cytosol] + H2O [cytosol] -> L-alanine-D-glutamate-meso-2,6-diaminoheptanedioate [cytosol] + ADP [cytosol] + H+ [cytosol] + Phosphate [cytosol] | several | - | WP_056428842.1 | -
UDP-N-acetylmuramate:L-alanyl-gamma-D-glutamyl-meso-diaminopimelate ligase | L-alanine-D-glutamate-meso-2,6-diaminoheptanedioate + ATP + UDP-N-acetylmuramate -> ADP + H+ + Phosphate + UDP-N-acetylmuramoyl-L-alanyl-D-gamma-glutamyl-meso-2,6-diaminopimelate | cytosol | - | - | -
GlcNAc-anhMurNAc transport in via proton symport (periplasm) | N-Acetyl-D-glucosamine(anhydrous)N-Acetylmuramic acid [periplasm] + H+ [periplasm] -> N-Acetyl-D-glucosamine(anhydrous)N-Acetylmuramic acid [cytosol] + H+ [cytosol] | several | - | WP_056424650.1 | -
N-Acetyl-D-glucosamine(anhydrous)N-Acetylmuramyl beta -1,4-N-acetylglucosaminidase | N-Acetyl-D-glucosamine(anhydrous)N-Acetylmuramic acid + H2O -> N-Acetyl-D-glucosamine + 1,6-anhydrous-N-Acetylmuramate | cytosol | - | WP_056423813.1 or WP_082441600.1 | -
N-acetylglucosamine kinase | N-Acetyl-D-glucosamine + ATP -> N-Acetyl-D-glucosamine 6-phosphate + ADP + H+ | cytosol | 2.7.1.59 | - | -
1,6-anhydrous-N-Acetylmuramate kinase | 1,6-anhydrous-N-Acetylmuramate + ATP + H2O -> N-acetylmuramate 6-phosphate + ADP + H+ | cytosol | - | - | -
GlcNAc-anhMurNAc tripeptide transport in via proton symport (periplasm) | N-Acetyl-D-glucosamine(anhydrous)N-Acetylmuramyl-tripeptide [periplasm] + H+ [periplasm] -> N-Acetyl-D-glucosamine(anhydrous)N-Acetylmuramyl-tripeptide [cytosol] + H+ [cytosol] | several | - | WP_056424650.1 | -
N-Acetyl-D-glucosamine(anhydrous)N-Acetylmuramyl-tripeptide amidase | N-Acetyl-D-glucosamine(anhydrous)N-Acetylmuramyl-tripeptide + H2O -> L-alanine-D-glutamate-meso-2,6-diaminoheptanedioate + N-Acetyl-D-glucosamine(anhydrous)N-Acetylmuramic acid | cytosol | - | WP_156347060.1 | -
N-Acetyl-D-glucosamine(anhydrous)N-Acetylmuramyl-tripeptide beta -1,4-N-acetylglucosaminidase | N-Acetyl-D-glucosamine(anhydrous)N-Acetylmuramyl-tripeptide + H2O -> N-Acetyl-D-glucosamine + 1,6-anhydrous-N-Acetylmuramyl-tripeptide | cytosol | - | WP_056423813.1 or WP_082441600.1 | -
Anhydrous-N-Acetylmuramyl-tripeptide amidase | 1,6-anhydrous-N-Acetylmuramyl-tripeptide + H2O -> L-alanine-D-glutamate-meso-2,6-diaminoheptanedioate + 1,6-anhydrous-N-Acetylmuramate | cytosol | - | WP_156347060.1 | -
N-Acetyl-D-glucosamine(anhydrous)N-Acetylmuramyl-tetrapeptide amidase (periplasm) | N-Acetyl-D-glucosamine(anhydrous)N-Acetylmuramyl-tetrapeptide + H2O -> L-alanine-D-glutamate-meso-2,6-diaminoheptanedioate-D-alanine + N-Acetyl-D-glucosamine(anhydrous)N-Acetylmuramic acid | periplasm | - | WP_056422650.1 or WP_056424046.1 or WP_156347060.1 | -
Tetrapeptide (LalaDgluMdapDala) transport via ABC system (periplasm) | L-alanine-D-glutamate-meso-2,6-diaminoheptanedioate-D-alanine [periplasm] + ATP [cytosol] + H2O [cytosol] -> L-alanine-D-glutamate-meso-2,6-diaminoheptanedioate-D-alanine [cytosol] + ADP [cytosol] + H+ [cytosol] + Phosphate [cytosol] | several | - | WP_056428842.1 | -
Tetrapeptide L,D-carboxypeptidase | L-alanine-D-glutamate-meso-2,6-diaminoheptanedioate-D-alanine + H2O -> L-alanine-D-glutamate-meso-2,6-diaminoheptanedioate + D-Alanine | cytosol | - | WP_056423914.1 | -
UDP-N-acetylmuramate:L-alanyl-gamma-D-glutamyl-meso-diaminopimelate-D-alanine ligase | L-alanine-D-glutamate-meso-2,6-diaminoheptanedioate-D-alanine + ATP + UDP-N-acetylmuramate -> ADP + H+ + Phosphate + UDP-N-acetylmuramoyl-L-alanyl-D-gamma-glutamyl-meso-2,6-diaminopimelate-D-alanine | cytosol | - | - | -
UDP-N-acetylmuramoyl-L-alanyl-D-gamma-glutamyl-meso-2,6-diaminopimelate-D-alanine L,D-carboxypeptidase | H2O + UDP-N-acetylmuramoyl-L-alanyl-D-gamma-glutamyl-meso-2,6-diaminopimelate-D-alanine -> D-Alanine + UDP-N-acetylmuramoyl-L-alanyl-D-gamma-glutamyl-meso-2,6-diaminopimelate | cytosol | - | WP_056423914.1 | -
GlcNAc-anhMurNAc tetrapeptide transport in via proton symport (periplasm) | N-Acetyl-D-glucosamine(anhydrous)N-Acetylmuramyl-tetrapeptide [periplasm] + H+ [periplasm] -> N-Acetyl-D-glucosamine(anhydrous)N-Acetylmuramyl-tetrapeptide [cytosol] + H+ [cytosol] | several | - | WP_056424650.1 | -
N-Acetyl-D-glucosamine(anhydrous)N-Acetylmuramyl-tetrapeptide amidase | N-Acetyl-D-glucosamine(anhydrous)N-Acetylmuramyl-tetrapeptide + H2O -> L-alanine-D-glutamate-meso-2,6-diaminoheptanedioate-D-alanine + N-Acetyl-D-glucosamine(anhydrous)N-Acetylmuramic acid | cytosol | - | WP_156347060.1 | -
N-Acetyl-D-glucosamine(anhydrous)N-Acetylmuramyl-tetrapeptide L,D-carboxypeptidase | N-Acetyl-D-glucosamine(anhydrous)N-Acetylmuramyl-tetrapeptide + H2O -> D-Alanine + N-Acetyl-D-glucosamine(anhydrous)N-Acetylmuramyl-tripeptide | cytosol | - | WP_056423914.1 | -
N-Acetyl-D-glucosamine(anhydrous)N-Acetylmuramyl-tetrapeptide beta -1,4-N-acetylglucosaminidase | N-Acetyl-D-glucosamine(anhydrous)N-Acetylmuramyl-tetrapeptide + H2O -> N-Acetyl-D-glucosamine + 1,6-anhydrous-N-Acetylmuramyl-tetrapeptide | cytosol | - | WP_056423813.1 or WP_082441600.1 | -
Anhydrous-N-Acetylmuramyl-tetrapeptide amidase | 1,6-anhydrous-N-Acetylmuramyl-tetrapeptide + H2O -> L-alanine-D-glutamate-meso-2,6-diaminoheptanedioate-D-alanine + 1,6-anhydrous-N-Acetylmuramate | cytosol | - | WP_156347060.1 | -
Anhydrous-N-Acetylmuramyl-tetrapeptide L,D-carboxypeptidase | 1,6-anhydrous-N-Acetylmuramyl-tetrapeptide + H2O -> D-Alanine + 1,6-anhydrous-N-Acetylmuramyl-tripeptide | cytosol | - | WP_056423914.1 | -
Murein D,D-endopeptidase (murein5px4p) (periplasm) | H2O + Two disacharide linked murein units, pentapeptide crosslinked tetrapeptide (A2pm->D-ala) (middle of chain) -> Two linked disacharide pentapeptide and tetrapeptide murein units (uncrosslinked, middle of chain) | periplasm | - | WP_056428228.1 or WP_162233301.1 | -
Murein D,D-endopeptidase (murein4px4px4p) (periplasm) | H2O + Three disacharide linked murein units (tetrapeptide crosslinked tetrapeptide (A2pm->D-ala) & tetrapeptide corsslinked tetrapeptide (A2pm->D-ala)) (middle of chain) -> Three disacharide linked murein units (tetrapeptide crosslinked tetrapeptide (A2pm->D-ala), one uncrosslinked tetrapaptide) (middle of chain) | periplasm | - | WP_056428228.1 or WP_162233301.1 | -
Murein lytic transglycosylase (murein4px4p4p) (periplasm) | Three disacharide linked murein units (tetrapeptide crosslinked tetrapeptide (A2pm->D-ala), one uncrosslinked tetrapaptide) (middle of chain) -> N-Acetyl-D-glucosamine(anhydrous)N-Acetylmuramyl-tetrapeptide + Two disacharide linked murein units, tetrapeptide corsslinked tetrapeptide (A2pm->D-ala) (middle of chain) | periplasm | - | WP_056424930.1 or WP_056424983.1 or WP_056428770.1 or WP_082441765.1 or WP_235524021.1 | -
Murein D,D-endopeptidase (murein4px4p) (periplasm) | H2O + Two disacharide linked murein units, tetrapeptide corsslinked tetrapeptide (A2pm->D-ala) (middle of chain) -> Two linked disacharide tetrapeptide murein units (uncrosslinked, middle of chain) | periplasm | - | WP_056428228.1 or WP_162233301.1 | -
Murein lytic transglycosylase (murein4p4p) (periplasm) | Two linked disacharide tetrapeptide murein units (uncrosslinked, middle of chain) -> 2 N-Acetyl-D-glucosamine(anhydrous)N-Acetylmuramyl-tetrapeptide | periplasm | - | WP_056424930.1 or WP_056424983.1 or WP_056428770.1 or WP_082441765.1 or WP_235524021.1 | -
Murein L,D-endopeptidase (murein3px3p) (periplasm) | H2O + Two disacharide linked murein units, tripeptide crosslinked tripeptide (A2pm->A2pm) (middle of chain) -> Two linked disacharide tripeptide murein units (uncrosslinked, middle of chain) | periplasm | - | WP_056421903.1 or WP_056422040.1 or WP_056423846.1 or WP_082441581.1 or WP_082441848.1 or WP_235523954.1 | -
Murein lytic transglycosylase (murein3p3p) (periplasm) | Two linked disacharide tripeptide murein units (uncrosslinked, middle of chain) -> 2 N-Acetyl-D-glucosamine(anhydrous)N-Acetylmuramyl-tripeptide | periplasm | - | WP_056424930.1 or WP_056424983.1 or WP_056428770.1 or WP_082441765.1 or WP_235524021.1 | -
Murein L,D-endopeptidase (murein5px3p) (periplasm) | H2O + Two disacharide linked murein units, pentapeptide corsslinked tripeptide (A2pm->A2pm) (middle of chain) -> Two linked disacharide pentapeptide and tripeptide murein units (uncrosslinked, middle of chain) | periplasm | - | WP_056421903.1 or WP_056422040.1 or WP_056423846.1 or WP_082441581.1 or WP_082441848.1 or WP_235523954.1 | -

Genes: WP_056428842.1, WP_056423914.1, WP_156347060.1, WP_056422650.1, WP_056424046.1, WP_056423813.1, WP_082441600.1, WP_056424650.1, WP_056424841.1, WP_156347115.1, WP_056428228.1, WP_162233301.1, WP_056421903.1, WP_056422040.1, WP_056423846.1, WP_082441581.1, WP_082441848.1, WP_235523954.1, WP_056424930.1, WP_056424983.1, WP_056428770.1, WP_082441765.1, WP_235524021.1

Subsystem: Murein Recycling